# Cardiolipin Biosynthesis CL(10:0/18:2(9Z,11Z)/21:0/a-25:0) (SMP0178791)

Organism: Homo sapiens
Category: Metabolic

## Description
Cardiolipin (CL) is an important component of the inner mitochondrial membrane where it constitutes about 20% of the total lipid composition. It is essential for the optimal function of numerous enzymes that are involved in mitochondrial energy metabolism (Wikipedia). Cardiolipin biosynthesis occurs mainly in the mitochondria, but there also exists an alternative synthesis route for CDP-diacylglycerol that takes place in the endoplasmic reticulum. This second route may supplement this pathway. All membrane-localized enzymes are coloured dark green in the image. First, dihydroxyacetone phosphate (or glycerone phosphate) from glycolysis is used by the cytosolic enzyme glycerol-3-phosphate dehydrogenase [NAD(+)] to synthesize sn-glycerol 3-phosphate. Second, the mitochondrial outer membrane enzyme glycerol-3-phosphate acyltransferase esterifies an acyl-group to the sn-1 position of sn-glycerol 3-phosphate to form 1-acyl-sn-glycerol 3-phosphate (lysophosphatidic acid or LPA). Third, the enzyme 1-acyl-sn-glycerol-3-phosphate acyltransferase converts LPA into phosphatidic acid (PA or 1,2-diacyl-sn-glycerol 3-phosphate) by esterifying an acyl-group to the sn-2 position of the glycerol backbone. PA is then transferred to the inner mitochondrial membrane to continue cardiolipin synthesis. Fourth, magnesium-dependent phosphatidate cytidylyltransferase catalyzes the conversion of PA into CDP-diacylglycerol. Fifth, CDP-diacylglycerol--glycerol-3-phosphate 3-phosphatidyltransferase synthesizes phosphatidylglycerophosphate (PGP). Sixth, phosphatidylglycerophosphatase and protein-tyrosine phosphatase dephosphorylates PGP to form phosphatidylglycerol (PG). Last, cardiolipin synthase catalyzes the synthesis of cardiolipin by transferring a phosphatidyl group from a second CDP-diacylglycerol to PG. It requires a divalent metal cation cofactor.

## References
PMID 16678169, PMID 21173190, PMID 22409430, PMID 16460752, PMID 24549054, PMID 7772607, PMID 14702039, PMID 17974005